. (ModelSEED/MicrobiomeNotebooks), a genome-scale metabolic model of Burkholderiales bacterium: subsystems with one or two reactions
The model file names no subsystems; reactions are grouped by the subsystem or pathway that their identifiers have in BiGG, VMH, KEGG or MetaCyc, so a group may be only a fragment of its pathway.

superpathway of (Kdo)2-lipid A biosynthesis
1. D-arabinose-5-phosphate aldose-ketose-isomerase, EC 5.3.1.13
   D-Arabinose5-phosphate <-> D-Ribulose5-phosphate  (cytosol)
   Genes: NBHDLB_00645

(aminomethyl)phosphonate degradation
1. diphosphate phosphohydrolase, EC 3.6.1.1
   H2O + PPi -> 2 Phosphate + H+  (cytosol)
   Genes: NBHDLB_03055

Lipid A-core biosynthesis (E. coli K-12)
1. heptosyltransferase I (LPS core synthesis), EC 2.4.-.-
   3 H+ + kdo2-lipid a + ADP-L-glycero-D-manno-heptose <-> ADP + heptosyl-kdo2-lipidA  (cytosol)
   Genes: NBHDLB_00820

Inositol phosphate metabolism
1. 1D-myo-Inositol 1-phosphate phosphohydrolase, EC 3.1.3.25
   H2O + Inositol 1-phosphate -> Phosphate + L-Inositol  (cytosol)
   Genes: NBHDLB_04225
2. 1D-myo-Inositol 4-phosphate phosphohydrolase, EC 3.1.3.25
   H2O + Inositol 4-phosphate -> Phosphate + L-Inositol  (cytosol)
   Genes: NBHDLB_04225

Fatty Acid Degradation
1. (S)-3-Hydroxybutanoyl-CoA:NAD+ oxidoreductase, EC 1.1.1.211, 1.1.1.35
   NAD + (S)-3-Hydroxybutyryl-CoA <-> NADH + H+ + Acetoacetyl-CoA  (cytosol)
   Genes: NBHDLB_00660
2. (S)-3-Hydroxybutanoyl-CoA hydro-lyase, EC 4.2.1.-, 4.2.1.17, 4.2.1.55
   (S)-3-Hydroxybutyryl-CoA -> H2O + Crotonyl-CoA  (cytosol)
   Genes: NBHDLB_00660

Phenylalanine metabolism
1. acetaldehyde:NAD+ oxidoreductase (CoA-acetylating), EC 1.2.1.10
   NAD + CoA + Acetaldehyde <-> NADH + Acetyl-CoA + H+  (cytosol)
   Genes: NBHDLB_06075
2. L-Phenylalanine:2-oxoglutarate aminotransferase, EC 2.6.1.1, 2.6.1.5, 2.6.1.57
   2-Oxoglutarate + L-Phenylalanine <-> L-Glutamate + Phenylpyruvate  (cytosol)
   Genes: NBHDLB_10295 or NBHDLB_08945 or NBHDLB_08240

Steroid hormone biosynthesis
1. Estrone 3-sulfate sulfohydrolase, EC 3.1.6.1, 3.1.6.2
   H2O + Estrone 3-sulfate <-> Sulfate + H+ + Estrone  (cytosol)
   Genes: NBHDLB_07175 or NBHDLB_07245

L-lysine biosynthesis I
1. L-Aspartate-4-semialdehyde hydro-lyase (adding pyruvate and cyclizing), EC 4.2.1.52
   Pyruvate + L-Aspartate4-semialdehyde -> 2 H2O + H+ + Dihydrodipicolinate  (cytosol)
   Genes: NBHDLB_04200

Carbon fixation in photosynthetic organisms
1. Sedoheptulose 1,7-bisphosphate D-glyceraldehyde-3-phosphate-lyase, EC 4.1.2.-, 4.1.2.13
   Sedoheptulose 1,7-bisphosphate <-> Glycerone-phosphate + D-Erythrose4-phosphate  (cytosol)
   Genes: NBHDLB_09420
2. D-Fructose 6-phosphate:D-glyceraldehyde-3-phosphate glycolaldehyde transferase, EC 2.2.1.1
   D-fructose-6-phosphate + Glyceraldehyde3-phosphate <-> D-Xylulose5-phosphate + D-Erythrose4-phosphate  (cytosol)
   Genes: NBHDLB_09685

Biotin metabolism
1. Biotin:CoA ligase (AMP-forming), EC 6.2.1.11, 6.3.4.10, 6.3.4.11
   ATP + BIOT -> PPi + Biotinyl-5-AMP  (cytosol)
   Genes: NBHDLB_00070
2. Biotinyl-5'-AMP:apo-[carboxylase] ligase (AMP-forming), EC 6.3.4.10, 6.3.4.11, 6.3.4.15
   Biotinyl-5-AMP + Apo-[carboxylase] <-> AMP + H+ + Holo-[carboxylase]  (cytosol)
   Genes: NBHDLB_00070

superoxide radicals degradation
1. Superoxide:superoxide oxidoreductase, EC 1.15.1.1
   O2 + H2O2 -> 2 H+ + 2 O2-  (cytosol)
   Genes: NBHDLB_02850

Nitrogen metabolism
1. carbonate hydro-lyase (carbon-dioxide-forming), EC 4.2.1.1
   H+ + H2CO3 <-> H2O + CO2  (cytosol)
   Genes: NBHDLB_07930 or NBHDLB_07930
2. carbamate hydro-lyase, EC 3.5.1.110, 4.2.1.104
   2 H+ + Carbamate -> CO2 + NH3  (cytosol)

rubber biosynthesis
1. Farnesyl diphosphate:Isopentenyl diphosphate farnesyl cistransferase, EC 2.5.1.-
   Isopentenyldiphosphate + Farnesyldiphosphate -> PPi + H+ + trans,trans,cis-Geranylgeranyl diphosphate  (cytosol)
   Genes: NBHDLB_03270

Butanoate metabolism
1. rxn02527, EC 1.1.1.-
   NADH + H+ + Butanal -> NAD + n-Butanol  (cytosol)
   Genes: NBHDLB_03355
2. Acetoacetate:CoA ligase (AMP-forming), EC 6.2.1.16
   ATP + CoA + Acetoacetate -> PPi + AMP + H+ + Acetoacetyl-CoA  (cytosol)
   Genes: NBHDLB_00560 or NBHDLB_04240 or NBHDLB_04245 or NBHDLB_10230

Glutathione metabolism
1. L-cysteinylglycine dipeptidase, EC 3.4.11.1, 3.4.11.2, 3.4.11.23
   H2O + Cys-Gly <-> Glycine + L-Cysteine  (cytosol)
   Genes: NBHDLB_05925 or NBHDLB_09810

D-Alanine metabolism
1. alanine racemase, EC 5.1.1.1
   L-Alanine <-> D-Alanine  (cytosol)
   Genes: NBHDLB_04145 or NBHDLB_09450 or NBHDLB_07285
2. D-AlanineD-Alanine ligase (ADP-forming), EC 6.3.2.4
   ATP + 2 D-Alanine -> ADP + Phosphate + H+ + Ala-Ala  (cytosol)
   Genes: NBHDLB_01500

ophiobolin F biosynthesis
1. geranylgeranyl-diphosphate:isopentenyl-diphosphate transtransferase, EC 2.5.1.81
   Isopentenyldiphosphate + Geranylgeranyl diphosphate -> PPi + H+ + pendp  (cytosol)
   Genes: NBHDLB_01615

aerobic respiration I (cytochrome c)
1. fumarate reductase complex (i.e. FRD, involved in anaerobic respiration, repressed in aerobic respiration), EC 1.3.5.1, 1.3.99.1
   Succinate + Ubiquinone-8 -> Fumarate + Ubiquinol-8  (cytosol)
   Genes: NBHDLB_06255 and NBHDLB_06250 and (NBHDLB_01280 or NBHDLB_04465 or NBHDLB_04495 or NBHDLB_04645 or NBHDLB_05940 or NBHDLB_06255 or NBHDLB_06550 or NBHDLB_06610 or NBHDLB_06890 or NBHDLB_07255 or NBHDLB_07260 or NBHDLB_07480 or NBHDLB_07680 or NBHDLB_08475 or NBHDLB_10360)

Glycerolipid metabolism
1. ATP:glycerol 3-phosphotransferase, EC 2.7.1.30
   ATP + Glycerol -> ADP + H+ + Glycerol-3-phosphate  (cytosol)
   Genes: NBHDLB_01215
2. Glycerol:NAD+ oxidoreductase, EC 1.1.1.-, 1.1.1.1, 1.1.1.21
   NAD + Glycerol <-> NADH + H+ + D-Glyceraldehyde  (cytosol)
   Genes: NBHDLB_06075

Benzoate degradation
1. 4-Carboxymuconolactone carboxy-lyase, EC 4.1.1.44
   H+ + 4-Carboxymuconolactone -> CO2 + 3-oxoadipate-enol-lactone  (cytosol)
   Genes: NBHDLB_05590 or NBHDLB_09135 or NBHDLB_09185

beta-Alanine metabolism
1. L-aspartate 1-carboxy-lyase (beta-alanine-forming), EC 4.1.1.11, 4.1.1.15
   L-Aspartate + H+ -> CO2 + beta-Alanine  (cytosol)
   Genes: NBHDLB_05125
2. (R)-Pantoate:beta-alanine ligase (AMP-forming), EC 6.3.2.1
   ATP + beta-Alanine + Pantoate -> PPi + AMP + 2 H+ + PAN  (cytosol)
   Genes: NBHDLB_09550

long-chain fatty acid activation
1. acyl-coenzyme A ligase, EC 6.2.1.3
   ATP + CoA + ocdca -> PPi + AMP + H+ + strcoa  (cytosol)
   Genes: NBHDLB_00560 or NBHDLB_04240 or NBHDLB_04245 or NBHDLB_10230
2. acyl-coenzyme A ligase, EC 6.2.1.3
   ATP + CoA + Myristic acid -> PPi + AMP + H+ + Myristoyl-CoA  (cytosol)
   Genes: NBHDLB_00560 or NBHDLB_04240 or NBHDLB_04245 or NBHDLB_10230

Carbon fixation pathways in prokaryotes
1. Succinate:(acceptor) oxidoreductase, EC 1.3.99.1
   FAD + Succinate + H+ -> Fumarate + FADH2  (cytosol)
   Genes: NBHDLB_01280 or NBHDLB_04465 or NBHDLB_04495 or NBHDLB_04645 or NBHDLB_05940 or NBHDLB_06255 or NBHDLB_06550 or NBHDLB_06610 or NBHDLB_06890 or NBHDLB_07255 or NBHDLB_07260 or NBHDLB_07480 or NBHDLB_07680 or NBHDLB_08475 or NBHDLB_10360

superpathway of histidine, purine, and pyrimidine biosynthesis
1. (S)-dihydroorotate:quinone oxidoreductase, EC 1.3.3.1, 1.3.5.2
   S-Dihydroorotate + Ubiquinone-8 -> Orotate + Ubiquinol-8  (cytosol)
   Genes: NBHDLB_06365

9-decynoate biosynthesis
1. acyl-[acyl-carrier-protein] synthetase  (n-C10:0), EC 6.2.1.20
   ATP + Decanoate + ACP -> PPi + AMP + H+ + Decanoyl-ACP  (cytosol)
   Genes: NBHDLB_08100

lactate biosynthesis (archaea)
1. RXN-8075
   Glyceraldehyde3-phosphate -> Phosphate + enolaldehyde  (cytosol)
   Genes: NBHDLB_07075

S-methyl-5'-thioadenosine degradation III
1. S-methyl-5'-thioadenosine amidohydrolase, EC 3.5.4.31
   H2O + H+ + 5-Methylthioadenosine <-> NH3 + 5'-Deoxy-5'-methylthioinosine  (cytosol)
   Genes: NBHDLB_08970 or NBHDLB_08970
2. S-methyl-5'-thioinosine:phosphate S-methyl-5-thio-alpha-D-ribosyl-transferase, EC 2.4.2.44
   HYXN + methylthioribose-1-phosphate -> Phosphate + 5'-Deoxy-5'-methylthioinosine  (cytosol)
   Genes: NBHDLB_03230

superpathway of branched chain amino acid biosynthesis
1. (R)-2,3-Dihydroxy-3-methylbutanoate:NADP+ oxidoreductase (isomerizing), EC 1.1.1.86
   NADP + (2R)-2,3-dihydroxy-3-methylbutanoate <-> NADPH + H+ + (2S)-2-hydroxy-2-methyl-3-oxobutanoate  (cytosol)
   Genes: NBHDLB_03435 or NBHDLB_03435

thiamine diphosphate biosynthesis I (E. coli)
1. thiamin phosphate synthase, EC 2.5.1.3
   2 H+ + 4-Amino-2-methyl-5-diphosphomethylpyrimidine + (2R,5Z)-4-methyl-5-[2-(phosphonatooxy)ethylidene]-2,5-dihydro-1,3-thiazole-2-carboxylate -> CO2 + PPi + Thiamine phosphate  (cytosol)
   Genes: NBHDLB_09340

bis(guanylyl molybdenum cofactor) biosynthesis
1. [c0]
   H+ + Molybdopterin + Mo-molybdopterin <-> H2O + bis(molybdenum cofactor)  (cytosol)
   Genes: NBHDLB_03110
2. [c0], EC 2.7.7.77
   2 GTP + bis(molybdenum cofactor) <-> 2 PPi + bis(guanylyl molybdopterin) cofactor  (cytosol)
   Genes: NBHDLB_03110

guanylyl molybdenum cofactor biosynthesis
1. MobA, EC 2.7.7.77
   GTP + Mo-molybdopterin <-> PPi + MGD  (cytosol)
   Genes: NBHDLB_03110

methylerythritol phosphate pathway I
1. [c0], EC 1.17.7.3
   H2O + 1-Hydroxy-2-methyl-2-butenyl 4-diphosphate + Oxidized-flavodoxins <-> 2 H+ + 2-C-methyl-D-erythritol2-4-cyclodiphosphate + Reduced-flavodoxins  (cytosol)
   Genes: NBHDLB_02105

lipoate biosynthesis and incorporation III (Bacillus)
1. octanoyl:GcvH transferase, EC 2.3.1.181
   Octanoyl-ACP + Gcv-H <-> H+ + ACP + N(6)-octanoyl-L-lysine residue  (cytosol)
   Genes: NBHDLB_00055

thioredoxin pathway
1. NADPH-thioredoxin reductase, EC 1.8.1.9
   NADP + Red-Thioredoxin <-> NADPH + H+ + Ox-Thioredoxin  (cytosol)
   Genes: NBHDLB_00985 or NBHDLB_03075

tetrahydromethanopterin biosynthesis
1. [c0], EC 4.3.2.-
   4-(beta-D-ribofuranosyl)-N-succinylaminobenzene 5'-phosphate <-> Fumarate + (1S)-1-(4-aminophenyl)-1,4-anhydro-5-O-phosphonato-D-ribitol  (cytosol)
   Genes: NBHDLB_08345 or NBHDLB_09410

phosphopantothenate biosynthesis III (archaebacteria)
1. [c0], EC 2.1.2.11
   H2O + 3-Methyl-2-oxobutanoate + 5,10-Methylenetetrahydromethanopterin <-> 2-Dehydropantoate + H4MPT  (cytosol)
   Genes: NBHDLB_09555

Lysine degradation
1. 6-Amino-2-oxohexanoate cyclation
   2-Oxo-6-aminocaproate -> H2O + H+ + delta1-Piperideine-2-carboxylate  (cytosol)
2. L-2-Aminoadipate-6-semialdehyde:NAD+ 6-oxidoreductase, EC 1.2.1.31
   2-Aminoadipate 6-semialdehyde + H2O + NAD -> NADH + 2 H+ + L-2-Aminoadipate  (cytosol)

Tryptophan metabolism
1. rxn02989
   2-Amino-3-carboxymuconate semialdehyde -> H2O + Quinolinate  (cytosol)

aminopropanol phosphate biosynthesis II
1. L-2-amino-3-oxobutanoate decarboxylation (spontaneous)
   H+ + L-2-Amino-acetoacetate -> CO2 + Aminoacetone  (cytosol)

L-lysine degradation VII
1. RXN-8243
   H2O2 + 2-Oxo-6-aminocaproate -> H2O + CO2 + 5-Aminopentanoate  (cytosol)

coenzyme M biosynthesis I
1. sulfomethyl thiazolidine synthase
   Sulfoacetaldehyde + L-Cysteine -> 2-(sulfomethyl)thiazolidine-4-carboxylic acid + H2O  (cytosol)
2. coenzyme M synthase
   sulfoethylcysteine + H2O -> NH3 + Pyruvate + CoM  (cytosol)

Tyrosine metabolism
1. L-tyrosine carboxy-lyase (tyramine-forming), EC 4.1.1.25, 4.1.1.28
   H+ + L-Tyrosine -> Tyramine + CO2  (cytosol)

Taurine and hypotaurine metabolism
1. acetyl-phosphate:sulfite S-acetyltransferase (acyl-phosphate hydrolysing, 2-oxoethyl-forming), EC 2.3.3.15
   Sulfite + Acetylphosphate -> Phosphate + Sulfoacetaldehyde  (cytosol)

L-lysine degradation VI
1. L-Lysine:2-oxoglutarate 6-aminotransferase, EC 2.6.1.36
   2-Oxoglutarate + L-Lysine -> L-Glutamate + 2-Aminoadipate 6-semialdehyde  (cytosol)

archaetidylinositol biosynthesis
1. rxn44994_c0, EC 2.7.8.39
   Inositol 3-phosphate + 5'-O-[({[(2S)-2,3-bis{[(3R,7R,11R)-3,7,11,15-tetramethylhexadecyl]oxy}propoxy]phosphinato}oxy)phosphinato]cytidine -> CMP + H+ + (2S)-2,3-bis{[(3R,7R,11R)-3,7,11,15-tetramethylhexadecyl]oxy}propyl (1S,2R,3S,4S,5R,6R)-2,3,4,6-tetrahydroxy-5-(phosphonatooxy)cyclohexyl phosphate  (cytosol)
2. rxn47256_c0
   H2O + (2S)-2,3-bis{[(3R,7R,11R)-3,7,11,15-tetramethylhexadecyl]oxy}propyl (1S,2R,3S,4S,5R,6R)-2,3,4,6-tetrahydroxy-5-(phosphonatooxy)cyclohexyl phosphate -> Phosphate + 2,3-O-diphytanyl-sn-glycero-1-phospho-myo-inositol  (cytosol)